Citric acid cycle in Bifidobacterium breve ERR2230051
Subsystem of AGORA2 Bifidobacterium breve ERR2230051, a genome-scale metabolic model of Bifidobacterium breve ERR2230051, version 2.01. It holds 13 reactions and 6 genes.

1. aconitase (half-reaction A, Citrate hydro-lyase) (ACONTa), EC 4.2.1.3
   Citrate <=> cis-Aconitate + H2O  (cytosol)
   Genes: ERR2230051.contigs.RAST.CDS.1793 and unknown gene
   MetaNetX MNXR443

2. aconitase (half-reaction B, Isocitrate hydro-lyase) (ACONTb), EC 4.2.1.3
   cis-Aconitate + H2O <=> Isocitrate  (cytosol)
   Genes: unknown gene and ERR2230051.contigs.RAST.CDS.1793
   MetaNetX MNXR30609

3. Oxaloacetate synthase, reversible (OAASr), EC 2.3.3.1, 2.3.3.3, 4.1.3.7
   Citrate + CoA + H+ <=> Acetyl-CoA + H2O + Oxaloacetate  (cytosol)
   Genes: ERR2230051.contigs.RAST.CDS.192
   MetaNetX MNXR1298

4. Malate Dehydrogenase (MDH), EC 1.1.1.299, 1.1.1.37
   L-malate + NAD+ <=> H+ + NADH + Oxaloacetate  (cytosol)
   Rhea 21435; KEGG R00342; MetaNetX MNXR101439

5. phosphoenolpyruvate carboxykinase (PPCK), EC 4.1.1.49
   ATP + Oxaloacetate => ADP + CO2 + Phosphoenolpyruvate  (cytosol)

6. succinate dehyrdogenase (SUCD4), EC 1.3.99.1
   FADH2 + Ubiquinone-8 <=> FAD + Ubiquinol-8  (cytosol)
   Genes: ERR2230051.contigs.RAST.CDS.763 and ERR2230051.contigs.RAST.CDS.762
   MetaNetX MNXR84240

7. fumarate reductase (FRD2), EC 1.3.99.1
   Fumarate + Menaquinol 8 => Menaquinone 8 + Succinate  (cytosol)
   Genes: ERR2230051.contigs.RAST.CDS.762 or (ERR2230051.contigs.RAST.CDS.762 and ERR2230051.contigs.RAST.CDS.763)
   MetaNetX MNXR26704

8. succinate dehydrogenase (SUCD1), EC 1.3.5.2
   FAD + Succinate <=> FADH2 + Fumarate  (cytosol)
   Genes: ERR2230051.contigs.RAST.CDS.762 and unknown gene and ERR2230051.contigs.RAST.CDS.763
   MetaNetX MNXR82874

9. fumarate reductase (FRD3), EC 1.3.99.1
   2-Demethylmenaquinol 8 + Fumarate => 2-Demethylmenaquinone 8 + Succinate  (cytosol)
   Genes: ERR2230051.contigs.RAST.CDS.762 or (ERR2230051.contigs.RAST.CDS.763 and ERR2230051.contigs.RAST.CDS.762)
   MetaNetX MNXR69006

10. succinate dehydrogenase (irreversible) (SUCDi), EC 1.3.5.2
   Ubiquinone-8 + Succinate => Fumarate + Ubiquinol-8  (cytosol)
   Genes: ERR2230051.contigs.RAST.CDS.762 or (ERR2230051.contigs.RAST.CDS.763 and ERR2230051.contigs.RAST.CDS.762)
   MetaNetX MNXR69008

11. fumarate reductase (FRD7), EC 1.3.99.1
   Fumarate + Ubiquinol-8 => Ubiquinone-8 + Succinate  (cytosol)

12. succinyl-CoA synthetase (ADP-forming) (SUCOAS), EC 6.2.1.5
   ATP + CoA + Succinate <=> ADP + phosphate + Succinyl-CoA  (cytosol)
   Genes: ERR2230051.contigs.RAST.CDS.367 and ERR2230051.contigs.RAST.CDS.368
   MetaNetX MNXR4958

13. Fumarase (FUM), EC 4.2.1.2
   Fumarate + H2O <=> L-malate  (cytosol)
   Rhea 12463; KEGG R01082; MetaNetX MNXR99705

Genes: ERR2230051.contigs.RAST.CDS.1793, ERR2230051.contigs.RAST.CDS.762, ERR2230051.contigs.RAST.CDS.763, ERR2230051.contigs.RAST.CDS.192, ERR2230051.contigs.RAST.CDS.367, ERR2230051.contigs.RAST.CDS.368